A KEGG organism pathway
Organism: Rickettsia conorii subsp. heilongjiangensis (Prokaryotes > Bacteria > Alphaproteobacteria > Rickettsia)
Genes are placed on KEGG's reference pathway by orthology. The organism may not use every step.
Only part of this genome's gene assignments is listed here.

Reactions:
  Stearoyl-CoA => Oleoyl-CoA. Stearoyl-CoA + 2 Ferrocytochrome b5 + Oxygen + 2 H+ <=> Oleoyl-CoA + 2 Ferricytochrome b5 + 2 H2O (R02222, EC 1.14.19.1). Catalysed by stearoyl-CoA desaturase (Delta-9 desaturase): Rh054_00375.
  Palmitoyl-CoA => Palmitoleoyl-CoA. Palmitoyl-CoA + 2 Ferrocytochrome b5 + Oxygen + 2 H+ <=> Palmitoleoyl-CoA + 2 Ferricytochrome b5 + 2 H2O (R12173, EC 1.14.19.1). Catalysed by stearoyl-CoA desaturase (Delta-9 desaturase): Rh054_00375.

This pathway is Biosynthesis of unsaturated fatty acids - Rickettsia conorii subsp. heilongjiangensis.
KEGG pathway rhe01040
Class: Metabolism > Lipid metabolism
